Taurine and hypotaurine metabolism - Rhodoferax sp. AJA081-3
KEGG pathway rhoa00430
Organism: Rhodoferax sp. AJA081-3 (Prokaryotes > Bacteria > Betaproteobacteria > Rhodoferax)
The steps and any description are KEGG's general ones. This genome's genes are matched to them by orthology.
Class: Metabolism > Metabolism of other amino acids

Reactions
  L-Glutamate => 2-Oxoglutarate. L-Glutamate + NAD+ + H2O <=> 2-Oxoglutarate + Ammonia + NADH + H+ (R00243, EC 1.4.1.2). Catalysed by glutamate dehydrogenase: HZ993_04155.
  Taurine => 5-L-Glutamyl-taurine. (5-L-Glutamyl)-peptide + Taurine <=> Peptide + 5-L-Glutamyl-taurine (R01687, EC 2.3.2.2). Catalysed by gamma-glutamyltranspeptidase / glutathione hydrolase: HZ993_23015, HZ993_23545.
  L-Alanine <=> Pyruvate. L-Alanine + NAD+ + H2O <=> Pyruvate + Ammonia + NADH + H+ (R00396, EC 1.4.1.1). Catalysed by alanine dehydrogenase: ald (HZ993_00565).
